# Protein processing in endoplasmic reticulum - Sulfolobus sp. S-194
KEGG pathway sull04141
Organism: Sulfolobus sp. S-194 (Prokaryotes > Archaea > Thermoproteota > Sulfolobus)
Projected from a reference pathway through KEGG orthologs, so not all of it need apply to this organism.
Only part of this genome's gene assignments is listed here.
Class: Genetic Information Processing > Folding, sorting and degradation

Genes
  EWF20_10985: Hsp20/alpha crystallin family protein [K13993]
